One subsystem of Model Exported from COBRA Toolbox (emilpaulitz/PCM), a genome-scale metabolic model of an organism or community that the file does not name: 3 reactions and 2 genes.

- beta-D-glucose 6-phosphate <-> Glucose 1-phosphate in the chloroplast. Phosphoglucomutase (EC 5.4.2.2), encoded by ATAre_6_5G50090.
- 2 H+, proton + Glucose 1-phosphate <-> D-Glucose 6-phosphate in the chloroplast. alpha-D-glucose 1,6-phosphomutase (EC 5.4.2.2), encoded by ATAre_6_5G50090.
- Uridine triphosphate + H+, proton + Glucose 1-phosphate <-> Diphosphate, Pyrophosphate + UDP-Glucose in the chloroplast. UDPG pyrophosphorylase (EC 2.7.7.9), encoded by ATAre_6_3G51110.

Genes: ATAre_6_5G50090, ATAre_6_3G51110

Subsystem: MetaCyc:UDP-alpha-D-glucose biosynthesis